De Novo Triacylglycerol Biosynthesis TG(22:0/14:0/22:5(7Z,10Z,13Z,16Z,19Z)) (PW171030)

Organism: Rattus norvegicus
Category: Metabolic
Propagated by homology from PW020373

Summary:
A triglyceride (TG, triacylglycerol, TAG, or triacylglyceride) is an ester derived from glycerol and three fatty acids. Triglycerides are the main constituents of body fat in humans and other animals, as well as vegetable fat. They are also present in the blood to enable the bidirectional transference of adipose fat and blood glucose from the liver, and are a major component of human skin oils. (Wikipedia) De novo biosynthesis of triglycerides is also known as the phosphatidic acid pathway, and it is mainly associated with the liver and adipose tissue. All membrane-localized enzymes are coloured dark green in the image. First, dihydroxyacetone phosphate (or glycerone phosphate) from glycolysis is used by the cytosolic enzyme glycerol-3-phosphate dehydrogenase [NAD(+)] to synthesize sn-glycerol 3-phosphate. Second, the mitochondrial outer membrane enzyme glycerol-3-phosphate acyltransferase esterifies an acyl-group to the sn-1 position of sn-glycerol 3-phosphate to form 1-acyl-sn-glycerol 3-phosphate (lysophosphatidic acid or LPA). The next three steps are localized to the endoplasmic reticulum membrane. The enzyme 1-acyl-sn-glycerol-3-phosphate acyltransferase converts LPA into phosphatidic acid (1,2-diacyl-sn-glycerol 3-phosphate) by esterifying an acyl-group to the sn-2 position of the glycerol backbone. Next, magnesium-dependent phosphatidate phosphatase catalyzes the conversion of phosphatidic acid into diacylglycerol. Last, the enzyme diacylglycerol O-acyltransferase synthesizes triacylglycerol from diacylglycerol and a fatty acyl-CoA.

Reactions among these elements:
1. Dihydroxyacetone phosphate + NADH => Glycerol 3-phosphate + NAD; enzyme: Glycerol-3-phosphate dehydrogenase [NAD(+)], cytoplasmic
2. Docosanoyl-CoA + Glycerol 3-phosphate => Coenzyme A + LysoPA(22:0/0:0); enzyme: Glycerol-3-phosphate acyltransferase (Gpat2)
3. LysoPA(22:0/0:0) + Tetradecanoyl-CoA  => Coenzyme A + PA(22:0/14:0); enzyme: 1-Acyl-sn-glycerol-3-phosphate acyltransferase
4. PA(22:0/14:0) + Water => DG(22:0/14:0/0:0) + Phosphate; enzyme: Phosphatidate phosphatase
5. DG(22:0/14:0/0:0) + Clupanodonoyl-CoA => TG(22:0/14:0/22:5(7Z,10Z,13Z,16Z,19Z)) + Coenzyme A; enzyme: Diacylglycerol O-acyltransferase

Proteins:
Glycerol-3-phosphate dehydrogenase [NAD(+)], cytoplasmic (Gpd1, Q5I0F4)

Metabolites:
Clupanodonoyl-CoA; Coenzyme A; DG(22:0/14:0/0:0); Dihydroxyacetone phosphate; Docosanoyl-CoA; Glycerol 3-phosphate; Hydrogen Ion; LysoPA(22:0/0:0); NAD; NADH; PA(22:0/14:0); Phosphate; Tetradecanoyl-CoA ; TG(22:0/14:0/22:5(7Z,10Z,13Z,16Z,19Z)); Water